One subsystem of akk_GCF_000020225.1 (Zhangjyfree/fast-mic-manuscript), a genome-scale metabolic model of an organism or community that the file does not name: 3 reactions and 2 genes.

reaction | equation | compartment | EC | gene rule | PMID
IMP:L-aspartate ligase (GDP-forming) | L-Aspartate + GTP + IMP => Phosphate + 2 H+ + GDP + Adenylosuccinate | cytosol | 6.3.4.4 | NC_010655_1_2135 | -
N6-(1,2-dicarboxyethyl)AMP AMP-lyase (fumarate-forming) | Adenylosuccinate <=> AMP + Fumarate | cytosol | 4.3.2.2 | NC_010655_1_1951 | -
1-(5'-Phosphoribosyl)-5-amino-4-(N-succinocarboxamide)-imidazole AMP-lyase | SAICAR <=> H+ + Fumarate + AICAR | cytosol | 4.3.2.2 | NC_010655_1_1951 | -

Genes: NC_010655_1_1951, NC_010655_1_2135

Subsystem: adenosine ribonucleotides de novo biosynthesis